One subsystem of eciCG875 (xueliang20/MPECMM), a genome-scale metabolic model of Corynebacterium glutamicum ATCC 13032: 29 reactions and 13 genes.
The model file names no subsystems; reactions are grouped by the subsystem or pathway that their identifiers have in BiGG, VMH, KEGG or MetaCyc, so a group may be only a fragment of its pathway.

1. serine O-acetyltransferase, EC 2.3.1.30
   Acetyl-CoA + L-Serine -> CoA + O-Acetyl-L-serine  (cytosol)
   Genes: cg2834 Closed in the default model.

2. cysteine synthase, EC 2.5.1.47
   O-Acetyl-L-serine + Hydrogen sulfide -> H+ + Acetate + L-Cysteine  (cytosol)
   Genes: cg2833 Closed in the default model.

3. Cysteine synthase  Thiosulfate, EC 2.5.1.47, 2.5.1.49, 4.2.99.8
   O-Acetyl-L-serine + Reduced thioredoxin + Thiosulfate -> H+ + Acetate + Oxidized thioredoxin + Sulfite + L-Cysteine  (cytosol)

4. sulfite reductase (NADPH2), EC 1.8.2.2
   5 H+ + 3 NADPH + Sulfite -> 3 H2O + 3 NADP+ + Hydrogen sulfide  (cytosol)
   Genes: cg3118 and cg3119 Closed in the default model.

5. Cysteine synthase, EC 2.5.1.47, 2.5.1.65
   O-Acetyl-L-serine [cytosol] + Hydrogen sulfide [cytosol] + 8.42601e-07 prot_Q8NML1 -> H+ [cytosol] + Acetate [cytosol] + L-Cysteine [cytosol]

6. O-acetyl-L-serine sulfhydrylase, EC 2.5.1.47
   O-Acetyl-L-serine + Thiosulfate -> Acetate + S-Sulfo-L-cysteine  (cytosol)

7. 3-mercaptopyruvate sulfurtransferase, EC 2.8.1.2
   Hydrogen cyanide + Mercaptopyruvate -> H+ + Pyruvate + Thiocyanate  (cytosol)
   Genes: cg0803 or cg1613 or cg3074 Closed in the default model.

8. alanyl aminopeptidase (cys-gly), EC 3.4.11.2
   H2O + Cys-Gly -> L-Cysteine + Glycine  (cytosol)
   Genes: cg2662 or cg2419 Closed in the default model.

9. Sulfate adenyltransferase, EC 2.7.7.4
   ATP + H2O + GTP + Sulfate -> Phosphate + Diphosphate + GDP + Adenosine 5'-phosphosulfate  (cytosol)
   Genes: cg3114 and cg3115 Closed in the default model.

10. adenylyl-sulfate kinase, EC 2.7.1.25
   ATP + Adenosine 5'-phosphosulfate -> H+ + ADP + 3'-Phosphoadenylyl sulfate  (cytosol)

11. phosphoadenylyl-sulfate reductase (thioredoxin), EC 1.8.4.8
   Reduced thioredoxin + 3'-Phosphoadenylyl sulfate -> 2 H+ + Adenosine 3',5'-bisphosphate + Oxidized thioredoxin + Sulfite  (cytosol)
   Genes: cg3116 Closed in the default model.

12. 3',5'-bisphosphate nucleotidase, EC 3.1.3.7
   H2O + Adenosine 3',5'-bisphosphate -> Phosphate + AMP  (cytosol)
   Genes: cg0967 Closed in the default model.

13. 3',5'-bisphosphate nucleotidase, EC 3.1.3.7, 3.1.3.97
   H2O [cytosol] + Adenosine 3',5'-bisphosphate [cytosol] + 2.02208e-05 prot_Q8NS37 -> Phosphate [cytosol] + AMP [cytosol]

14. 3',5'-bisphosphate nucleotidase, EC 3.1.3.7, 3.1.3.97
   H2O [cytosol] + Adenosine 3',5'-bisphosphate [cytosol] + 2.41606e-06 prot_Q8NP42 -> Phosphate [cytosol] + AMP [cytosol]

15. phosphoadenylyl-sulfate reductase (glutaredoxin), EC 1.8.4.8
   3'-Phosphoadenylyl sulfate + glutaredoxin (reduced) -> 2 H+ + Adenosine 3',5'-bisphosphate + Sulfite + glutaredoxin (oxidized)  (cytosol)
   Genes: cg3116 Closed in the default model.

16. Phosphoadenylyl-sulfate reductase (thioredoxin), EC 1.8.4.8
   Reduced thioredoxin [cytosol] + 3'-Phosphoadenylyl sulfate [cytosol] + 9.50903e-05 prot_Q8NLX0 -> 2 H+ [cytosol] + Adenosine 3',5'-bisphosphate [cytosol] + Oxidized thioredoxin [cytosol] + Sulfite [cytosol]

17. Phosphoadenylyl-sulfate reductase (glutaredoxin), EC 1.8.4.8
   3'-Phosphoadenylyl sulfate [cytosol] + glutaredoxin (reduced) [cytosol] + 9.50903e-05 prot_Q8NLX0 -> 2 H+ [cytosol] + Adenosine 3',5'-bisphosphate [cytosol] + Sulfite [cytosol] + glutaredoxin (oxidized) [cytosol]

18. L-Cystine Lysteine-lyase (deaminating), EC 4.4.1.1, 4.4.1.8, 4.4.1.
   H2O + L Cystine C6H12N2O4S2 -> Pyruvate + Ammonium + Thiocysteine  (cytosol) Closed in the default model.

19. 3-Mercaptolactate:NAD+ oxidoreductase irreversible, EC 1.1.1.27
   H+ + NADH + Mercaptopyruvate -> NAD+ + 3-Mercaptolactate  (cytosol) Closed in the default model.

20. Serine O-acetyltransferase, EC 2.3.1.30
   Acetyl-CoA [cytosol] + L-Serine [cytosol] + 1.433e-06 prot_Q8NML0 -> CoA [cytosol] + O-Acetyl-L-serine [cytosol]

21. L-Cystine Lysteine-lyase (deaminating), EC 4.4.1.1, 4.4.1.8, 4.4.1.
   H2O [cytosol] + L Cystine C6H12N2O4S2 [cytosol] + 9.0016e-06 prot_Q8NN95 -> Pyruvate [cytosol] + Ammonium [cytosol] + Thiocysteine [cytosol]

22. 3-Mercaptolactate:NAD+ oxidoreductase irreversible, EC 1.1.1.27
   H+ [cytosol] + NADH [cytosol] + Mercaptopyruvate [cytosol] + 1.03912e-06 prot_Q8NLN0 -> NAD+ [cytosol] + 3-Mercaptolactate [cytosol]

23. Alanyl aminopeptidase (cys-gly), EC 3.4.11.1, 3.4.11.2, 3.4.11.23
   H2O [cytosol] + Cys-Gly [cytosol] + 2.20827e-05 prot_Q8NMY7 -> L-Cysteine [cytosol] + Glycine [cytosol]

24. 3-mercaptopyruvate sulfurtransferase, EC 2.8.1.2
   Hydrogen cyanide [cytosol] + Mercaptopyruvate [cytosol] + 1.82048e-06 prot_P71121 -> H+ [cytosol] + Pyruvate [cytosol] + Thiocyanate [cytosol]

25. Sulfate adenyltransferase, EC 2.7.7.4
   ATP [cytosol] + H2O [cytosol] + GTP [cytosol] + Sulfate [cytosol] + 8.02402e-06 prot_Q8NLX2 -> Phosphate [cytosol] + Diphosphate [cytosol] + GDP [cytosol] + Adenosine 5'-phosphosulfate [cytosol]

26. Alanyl aminopeptidase (cys-gly), EC 3.4.11.1, 3.4.11.2, 3.4.11.23
   H2O [cytosol] + Cys-Gly [cytosol] + 2.91946e-05 prot_Q8NNJ4 -> L-Cysteine [cytosol] + Glycine [cytosol]

27. 3-mercaptopyruvate sulfurtransferase, EC 2.8.1.2
   Hydrogen cyanide [cytosol] + Mercaptopyruvate [cytosol] + 7.5924e-06 prot_Q8NQL0 -> H+ [cytosol] + Pyruvate [cytosol] + Thiocyanate [cytosol]

28. Sulfate adenyltransferase, EC 2.7.7.4
   ATP [cytosol] + H2O [cytosol] + GTP [cytosol] + Sulfate [cytosol] + 1.04231e-05 prot_Q8NLX1 -> Phosphate [cytosol] + Diphosphate [cytosol] + GDP [cytosol] + Adenosine 5'-phosphosulfate [cytosol]

29. 3-mercaptopyruvate sulfurtransferase, EC 2.8.1.2
   Hydrogen cyanide [cytosol] + Mercaptopyruvate [cytosol] + 1.29619e-06 prot_Q8NM09 -> H+ [cytosol] + Pyruvate [cytosol] + Thiocyanate [cytosol]

Subsystem: Cysteine Metabolism